# Arginine biosynthesis - Flavobacterium psychrophilum FPG101
KEGG pathway fpy00220
Organism: Flavobacterium psychrophilum FPG101 (Prokaryotes > Bacteria > Bacteroidota > Flavobacterium)
Projected from a reference pathway through KEGG orthologs, so not all of it need apply to this organism.
Class: Metabolism > Amino acid metabolism

[Reactions]
  N-Acetyl-L-glutamate 5-semialdehyde => N-Acetylornithine. N-Acetylornithine + 2-Oxoglutarate <=> N-Acetyl-L-glutamate 5-semialdehyde + L-Glutamate (R02283, EC 2.6.1.11). Catalysed by acetylornithine/N-succinyldiaminopimelate aminotransferase: FPG101_05065.
  Ammonia => L-Glutamine. ATP + L-Glutamate + Ammonia <=> ADP + Orthophosphate + L-Glutamine (R00253, EC 6.3.1.2). Catalysed by glutamine synthetase: FPG101_08895.
  L-Glutamine => Carbamoyl phosphate. 2 ATP + L-Glutamine + HCO3- + H2O <=> 2 ADP + Orthophosphate + L-Glutamate + Carbamoyl phosphate (R00575, EC 6.3.5.5). Catalysed by carbamoyl-phosphate synthase large subunit: FPG101_03905; carbamoyl-phosphate synthase small subunit: FPG101_11140.
  L-Glutamate <=> Ammonia. L-Glutamate + NADP+ + H2O <=> 2-Oxoglutarate + Ammonia + NADPH + H+ (R00248, EC 1.4.1.4). Catalysed by glutamate dehydrogenase (NADP+): FPG101_01520.
  L-Glutamine => Ammonia. L-Glutamine + H2O <=> L-Glutamate + Ammonia (R00256, EC 6.3.5.5). Catalysed by carbamoyl-phosphate synthase large subunit: FPG101_03905; carbamoyl-phosphate synthase small subunit: FPG101_11140.
  2-Oxoglutarate => L-Glutamate. L-Aspartate + 2-Oxoglutarate <=> Oxaloacetate + L-Glutamate (R00355, EC 2.6.1.1). Catalysed by aspartate aminotransferase: FPG101_02250, FPG101_05450.
